One subsystem of BiGGr 562_58149, a genome-scale metabolic model of Escherichia coli (genome 562.58149): 54 reactions and 38 genes.
The model file names no subsystems; reactions are grouped by the subsystem or pathway that their identifiers have in BiGG, VMH, KEGG or MetaCyc, so a group may be only a fragment of its pathway.

- alpha-D-glucosamine 1-phosphate(1-) <-> alpha-D-glucosamine 6-phosphate(1-) in the cytosol. phosphoglucosamine mutase (EC 5.4.2.10), encoded by HGMBMBNG_00561.
- D-glutamate(1-) <-> L-glutamate(1-) in the cytosol. glutamate racemase (EC 5.1.1.3), encoded by HGMBMBNG_04208. Rhea 12813.
- acetyl-CoA(4-) + alpha-D-glucosamine 1-phosphate(1-) -> N-acetyl-alpha-D-glucosamine 1-phosphate(2-) + coenzyme A(4-) + hydron in the cytosol. glucosamine-1-phosphate N-acetyltransferase (EC 2.3.1.157, 2.3.1.4), encoded by HGMBMBNG_04477. Rhea 13725.
- N-acetyl-alpha-D-glucosamine 1-phosphate(2-) + hydron + UTP(4-) -> diphosphate(3-) + UDP-N-acetyl-alpha-D-glucosamine(2-) in the cytosol. UDP-N-acetylglucosamine diphosphorylase (EC 2.7.7.23), encoded by HGMBMBNG_04477. Rhea 13509.
- UDP-N-acetyl-alpha-D-glucosamine(2-) <-> UDP-N-acetyl-alpha-D-mannosamine(2-) in the cytosol. UDP-N-acetylglucosamine 2-epimerase (EC 5.1.3.14), encoded by HGMBMBNG_04425. Rhea 17213.
- water + 2 NAD(1-) + UDP-N-acetyl-alpha-D-mannosamine(2-) -> 3 hydron + 2 NADH(2-) + UDP-N-acetyl-alpha-D-mannosaminouronate(3-) in the cytosol. UDP-N-acetyl-D-mannosamine oxidoreductase (EC 1.1.1.336), encoded by HGMBMBNG_04424. Rhea 25780.
- GDP-4-dehydro-6-deoxy-alpha-D-mannose(2-) + hydron + NADPH(4-) -> GDP-beta-L-fucose(2-) + NADP(3-) in the cytosol. GDP-4-oxo-L-fucose reductase (EC 1.1.1.271), encoded by HGMBMBNG_01702. Rhea 18885.
- dTTP(4-) + D-glucopyranose 1-phosphate(2-) + hydron -> dTDP-alpha-D-glucose(2-) + diphosphate(3-) in the cytosol. glucose-1-phosphate thymidylyltransferase (EC 2.7.7.24), encoded by HGMBMBNG_04422.
- dTDP-alpha-D-glucose(2-) -> dTDP-4-dehydro-6-deoxy-alpha-D-glucose(2-) + water in the cytosol. dTDPglucose 4,6-dehydratase (EC 4.2.1.46), encoded by HGMBMBNG_04423. Rhea 17221.
- dTDP-4-dehydro-6-deoxy-alpha-D-glucose(2-) -> dTDP-4-dehydro-beta-L-rhamnose(2-) in the cytosol. dTDP-4-dehydrorhamnose 3,5-epimerase (EC 5.1.3.13), encoded by GAP. Rhea 16969.
- dTDP-4-dehydro-beta-L-rhamnose(2-) + hydron + NADPH(4-) -> dTDP-6-deoxy-beta-L-mannose(2-) + NADP(3-) in the cytosol. dTDP-4-dehydrorhamnose reductase (EC 1.1.1.133), encoded by GAP. Rhea 21796.
- hydron + NADPH(4-) + UDP-N-acetyl-3-O-(1-carboxylatovinyl)-alpha-D-glucosamine(3-) -> NADP(3-) + UDP-N-acetyl-alpha-D-muramate(3-) in the cytosol. UDP-N-acetylenolpyruvoylglucosamine reductase (EC 1.3.1.98), encoded by HGMBMBNG_04203. Rhea 12248.
- L-alanine + ATP(4-) + UDP-N-acetyl-alpha-D-muramate(3-) -> ADP(3-) + hydron + hydrogenphosphate + UDP-N-acetylmuramoyl-L-alaninate(3-) in the cytosol. UDP-N-acetylmuramoyl-L-alanine synthetase (EC 6.3.2.8), encoded by HGMBMBNG_03660.
- 2 D-alanine + ATP(4-) <-> ADP(3-) + D-alanyl-D-alanine zwitterion + hydron + hydrogenphosphate in the cytosol. D-alanine-D-alanine ligase (reversible) (EC 6.3.2.4), encoded by HGMBMBNG_03415 or HGMBMBNG_03659. Rhea 11224.
- D-alanyl-D-alanine zwitterion + ATP(4-) + UDP-N-acetyl-alpha-D-muramoyl-L-alanyl-D-gamma-glutamyl-meso-2,6-diaminoheptanedioate(4-) -> ADP(3-) + hydron + hydrogenphosphate + UDP-N-acetylmuramoyl-L-alanyl-gamma-D-glutamyl-meso-2,6-diaminopimeloyl-D-alanyl-D-alaninate(4-) in the cytosol. UDP-N-acetylmuramoyl-L-alanyl-D-glutamyl-meso-2,6-diaminopimeloyl-D-alanyl-D-alanine synthetase (EC 6.3.2.10), encoded by HGMBMBNG_03665. Rhea 28374.
- D-glucopyranose 1-phosphate(2-) + hydron + UTP(4-) -> diphosphate(3-) + UDP-alpha-D-glucose(2-) in the cytosol. UTP-glucose-1-phosphate uridylyltransferase (irreversible) (EC 2.7.7.64, 2.7.7.9), encoded by HGMBMBNG_01712.
- water + 2 NAD(1-) + UDP-alpha-D-glucose(2-) -> 3 hydron + 2 NADH(2-) + UDP-alpha-D-glucuronate(3-) in the cytosol. UDPglucose 6-dehydrogenase (EC 1.1.1.22), encoded by HGMBMBNG_01720. Rhea 23596.
- GDP(3-) + hydron + alpha-D-mannose 1-phosphate(2-) -> GDP-alpha-D-mannose(2-) + hydrogenphosphate in the cytosol. mannose-1-phosphate guanylyltransferase (GDP) (EC 2.7.7.22), encoded by HGMBMBNG_01723 and HGMBMBNG_01724. Rhea 12905.
- GDP-alpha-D-mannose(2-) + water -> GDP(3-) + hydron + D-mannopyranose in the cytosol. GDP-mannose mannosyl hydrolase, encoded by HGMBMBNG_01703. Rhea 28102.
- GDP-alpha-D-mannose(2-) + water -> guanosine 5'-monophosphate(2-) + 2 hydron + alpha-D-mannose 1-phosphate(2-) in the cytosol. GDP-mannose phyrophosphatase (EC 3.6.1.-, 3.6.1.21), encoded by HGMBMBNG_01289. Rhea 27978.
- ditrans,polycis-undecaprenyl phosphate(2-) + UDP-alpha-D-glucose(2-) <-> alpha-D-glucosyl ditrans,polycis-undecaprenyl diphosphate(2-) + uridine 5'-monophosphate(2-) in the cytosol. undecaprenyl-phosphate glucose phosphotransferase, encoded by HGMBMBNG_01707. Rhea 28126.
- ditrans,polycis-undecaprenyl phosphate(2-) + UDP-N-acetylmuramoyl-L-alanyl-gamma-D-glutamyl-meso-2,6-diaminopimeloyl-D-alanyl-D-alaninate(4-) -> undecaprenyldiphospho-N-acetylmuramoyl-L-alanyl-D-gamma-glutamyl-meso-2,6-diaminopimeloyl-D-alanyl-D-alanine(4-) + uridine 5'-monophosphate(2-) in the cytosol. phospho-N-acetylmuramoyl-pentapeptide-transferase (meso-2,6-diaminopimelate) (EC 2.7.8.13), encoded by HGMBMBNG_03664. Rhea 28386.
- UDP-N-acetyl-alpha-D-glucosamine(2-) + undecaprenyldiphospho-N-acetylmuramoyl-L-alanyl-D-gamma-glutamyl-meso-2,6-diaminopimeloyl-D-alanyl-D-alanine(4-) -> hydron + undecaprenyldiphospho-N-acetyl-(N-acetylglucosaminyl)muramoyl-L-alanyl-D-gamma-glutamyl-meso-2,6-diaminopimeloyl-D-alanyl-D-alanine(4-) + UDP(3-) in the cytosol. UDP-N-acetylglucosamine-N-acetylmuramyl-(pentapeptide)pyrophosphoryl-undecaprenol N-acetylglucosamine transferase (EC 2.4.1.227), encoded by HGMBMBNG_03661. Rhea 31227.
- ATP(4-) + D-glutamate(1-) + UDP-N-acetylmuramoyl-L-alaninate(3-) -> ADP(3-) + hydron + hydrogenphosphate + UDP-N-acetyl-alpha-D-muramoyl-L-alanyl-D-glutamate(4-) in the cytosol. UDP-N-acetylmuramoyl-L-alanyl-D-glutamate synthetase (EC 6.3.2.9), encoded by HGMBMBNG_03663.
- meso-2,6-diaminopimelic acid dizwitterion + ATP(4-) + UDP-N-acetyl-alpha-D-muramoyl-L-alanyl-D-glutamate(4-) -> ADP(3-) + hydron + hydrogenphosphate + UDP-N-acetyl-alpha-D-muramoyl-L-alanyl-D-gamma-glutamyl-meso-2,6-diaminoheptanedioate(4-) in the cytosol. UDP-N-acetylmuramoyl-L-alanyl-D-glutamyl-meso-2,6-diaminopimelate synthetase (EC 6.3.2.13), encoded by HGMBMBNG_03666. Rhea 23676.
- UDP-N-acetyl-alpha-D-mannosaminouronate(3-) + N-acetyl-alpha-D-glucosaminyl-1-diphospho-ditrans,polycis-undecaprenol(2-) -> hydron + UDP(3-) + beta-D-ManNAcA-(1->4)-alpha-D-GlcNAc-1-diphospho-ditrans,polycis-undecaprenol(3-) in the cytosol. UDP-N-acetyl-D-mannosaminuronic acid transferase (EC 2.4.1.180), encoded by HGMBMBNG_04416. Rhea 28366.
- UDP-N-acetyl-alpha-D-glucosamine(2-) + ditrans,polycis-undecaprenyl phosphate(2-) -> uridine 5'-monophosphate(2-) + N-acetyl-alpha-D-glucosaminyl-1-diphospho-ditrans,polycis-undecaprenol(2-) in the cytosol. UDP-N-acetylglucosamine:undecaprenylphosphate N-acetylglucosamine -1-phosphate transferase, encoded by HGMBMBNG_04427. Rhea 28090.
- ATP(4-) [cytosol] + coenzyme A(4-) [cytosol] + hydron [periplasm] + hexadecanoate [periplasm] -> adenosine 5'-monophosphate(2-) [cytosol] + hydron [cytosol] + palmitoyl-CoA(4-) [cytosol] + diphosphate(3-) [cytosol]. fatty-acid-CoA ligase (hexadecanoate transport via vectoral Co-A coupling), encoded by HGMBMBNG_02050 or HGMBMBNG_01956.
- water + palmitoyl-CoA(4-) -> coenzyme A(4-) + hydron + hexadecanoate in the cytosol. fatty-acid-CoA thioesterase (hexadecanoate) (EC 3.1.2.2, 3.1.2.22), encoded by HGMBMBNG_03346. Rhea 16645.
- ATP(4-) [cytosol] + coenzyme A(4-) [cytosol] + hydron [periplasm] + octadecanoate [periplasm] -> adenosine 5'-monophosphate(2-) [cytosol] + hydron [cytosol] + diphosphate(3-) [cytosol] + stearoyl-CoA(4-) [cytosol]. fatty-acid-CoA ligase (octadecanoate transport via vectoral Co-A coupling), encoded by HGMBMBNG_02050 or HGMBMBNG_01956.
- water + stearoyl-CoA(4-) -> coenzyme A(4-) + hydron + octadecanoate in the cytosol. fatty-acid-CoA thioesterase (octadecanoate) (EC 3.1.2.2), encoded by HGMBMBNG_03346. Rhea 30139.
- ATP(4-) [cytosol] + coenzyme A(4-) [cytosol] + hydron [periplasm] + octanoate [periplasm] -> adenosine 5'-monophosphate(2-) [cytosol] + hydron [cytosol] + octanoyl-CoA(4-) [cytosol] + diphosphate(3-) [cytosol]. fatty-acid-CoA ligase (octanoate transport via vectoral Co-A coupling), encoded by HGMBMBNG_01956 or HGMBMBNG_02050.
- water + octanoyl-CoA(4-) -> coenzyme A(4-) + hydron + octanoate in the cytosol. fatty-acid-CoA thioesterase (octanoate), encoded by HGMBMBNG_03346. Rhea 30143.
- ATP(4-) [cytosol] + coenzyme A(4-) [cytosol] + hydron [periplasm] + hexanoate [periplasm] -> adenosine 5'-monophosphate(2-) [cytosol] + hydron [cytosol] + hexanoyl-CoA(4-) [cytosol] + diphosphate(3-) [cytosol]. fatty-acid-CoA ligase (hexanoate transport via vectoral Co-A coupling), encoded by HGMBMBNG_01956 or HGMBMBNG_02050.
- water + hexanoyl-CoA(4-) -> coenzyme A(4-) + hydron + hexanoate in the cytosol. fatty-acid-CoA thioesterase (hexanoate), encoded by HGMBMBNG_03346. Rhea 40115.
- ATP(4-) [cytosol] + coenzyme A(4-) [cytosol] + decanoate [periplasm] + hydron [periplasm] -> adenosine 5'-monophosphate(2-) [cytosol] + decanoyl-CoA(4-) [cytosol] + hydron [cytosol] + diphosphate(3-) [cytosol]. fatty-acid-CoA ligase (decanoate transport via vectoral Co-A coupling), encoded by HGMBMBNG_01956 or HGMBMBNG_02050.
- decanoyl-CoA(4-) + water -> coenzyme A(4-) + decanoate + hydron in the cytosol. fatty-acid-CoA thioesterase (decanoate) (EC 3.1.2.2), encoded by HGMBMBNG_03346. Rhea 40059.
- ATP(4-) [cytosol] + coenzyme A(4-) [cytosol] + dodecanoate [periplasm] + hydron [periplasm] -> adenosine 5'-monophosphate(2-) [cytosol] + lauroyl-CoA(4-) [cytosol] + hydron [cytosol] + diphosphate(3-) [cytosol]. fatty-acid-CoA ligase (dodecanoate transport via vectoral Co-A coupling), encoded by HGMBMBNG_02050 or HGMBMBNG_01956.
- lauroyl-CoA(4-) + water -> coenzyme A(4-) + dodecanoate + hydron in the cytosol. fatty-acid-CoA thioesterase (dodecanoate) (EC 3.1.2.2), encoded by HGMBMBNG_03346. Rhea 30135.
- ATP(4-) [cytosol] + coenzyme A(4-) [cytosol] + hydron [periplasm] + tetradecanoate [periplasm] -> adenosine 5'-monophosphate(2-) [cytosol] + hydron [cytosol] + diphosphate(3-) [cytosol] + myristoyl-CoA(4-) [cytosol]. fatty-acid-CoA ligase (tetradecanoate transport via vectoral Co-A coupling), encoded by HGMBMBNG_02050 or HGMBMBNG_01956.
- water + myristoyl-CoA(4-) -> coenzyme A(4-) + hydron + tetradecanoate in the cytosol. fatty-acid-CoA thioesterase (tetradecanoate) (EC 3.1.2.2), encoded by HGMBMBNG_03346. Rhea 40119.
- ATP(4-) [cytosol] + coenzyme A(4-) [cytosol] + hydron [periplasm] + oleate [periplasm] -> adenosine 5'-monophosphate(2-) [cytosol] + hydron [cytosol] + oleoyl-CoA(4-) [cytosol] + diphosphate(3-) [cytosol]. fatty-acid-CoA ligase (octadecenoate transport via vectoral Co-A coupling), encoded by HGMBMBNG_01956 or HGMBMBNG_02050.
- water + oleoyl-CoA(4-) -> coenzyme A(4-) + hydron + oleate in the cytosol. fatty-acid-CoA thioesterase (octadecenoate), encoded by HGMBMBNG_03346. Rhea 40139.
- ATP(4-) [cytosol] + coenzyme A(4-) [cytosol] + hydron [periplasm] + myristoleate [periplasm] -> adenosine 5'-monophosphate(2-) [cytosol] + hydron [cytosol] + diphosphate(3-) [cytosol] + (9Z)-myristoleoyl-CoA(4-) [cytosol]. fatty-acid-CoA ligase (tetradecenoate transport via vectoral Co-A coupling), encoded by HGMBMBNG_02050 or HGMBMBNG_01956.
- water + (9Z)-myristoleoyl-CoA(4-) -> coenzyme A(4-) + hydron + myristoleate in the cytosol. fatty-acid-CoA thioesterase (tetradecenoate), encoded by HGMBMBNG_03346. Rhea 40135.
- ATP(4-) [cytosol] + coenzyme A(4-) [cytosol] + hydron [periplasm] + palmitoleate [periplasm] -> adenosine 5'-monophosphate(2-) [cytosol] + hydron [cytosol] + palmitoleoyl-CoA(4-) [cytosol] + diphosphate(3-) [cytosol]. fatty-acid-CoA ligase (hexadecenoate transport via vectoral Co-A coupling), encoded by HGMBMBNG_01956 or HGMBMBNG_02050.
- water + palmitoleoyl-CoA(4-) -> coenzyme A(4-) + hydron + palmitoleate in the cytosol. fatty-acid-CoA thioesterase (hexadecenoate), encoded by HGMBMBNG_03346. Rhea 40131.
- beta-D-fructofuranose 6-phosphate(2-) + L-glutamine -> alpha-D-glucosamine 6-phosphate(1-) + L-glutamate(1-) in the cytosol. glutamine-fructose-6-phosphate transaminase (EC 2.6.1.16), encoded by HGMBMBNG_04478.
- ethanolaminium(1+) -> acetaldehyde + ammonium in the cytosol. Ethanolamine ammonia-lyase (EC 4.3.1.7), encoded by HGMBMBNG_01307 and HGMBMBNG_01308. Rhea 15313.
- water + 1D-myo-inositol 1-phosphate(2-) -> myo-inositol + hydrogenphosphate in the cytosol. myo-inositol 1-phosphatase (EC 3.1.3.25), encoded by HGMBMBNG_01213. Rhea 27670.
- water + ditrans,polycis-undecaprenyl diphosphate(3-) -> hydron + hydrogenphosphate + ditrans,polycis-undecaprenyl phosphate(2-) in the cytosol. undecaprenyl-diphosphatase, encoded by HGMBMBNG_02935 or HGMBMBNG_02440 or HGMBMBNG_00680. Rhea 28094.
- water + ditrans,polycis-undecaprenyl diphosphate(3-) -> hydron + hydrogenphosphate + ditrans,polycis-undecaprenyl phosphate(2-) in the periplasm. undecaprenyl-diphosphatase (periplasm), encoded by HGMBMBNG_02440 or HGMBMBNG_00680 or HGMBMBNG_02935. Rhea 28094.
- 5-dehydro-4-deoxy-D-glucuronate -> 3-deoxy-D-glycero-hexo-2,5-diulosonate in the cytosol. 5-keto-4-deoxyuronate isomerase, encoded by HGMBMBNG_00922. Rhea 23896.
- UDP-alpha-D-galactose(2-) -> UDP-alpha-D-galactofuranose(2-) in the cytosol. UDPgalactopyranose mutase (EC 5.4.99.9), encoded by GAP. Rhea 24132.

Subsystem: Cell Envelope Biosynthesis